One subsystem of AGORA2 Cutibacterium acnes TypeIA2 P acn17, a genome-scale metabolic model of Cutibacterium acnes TypeIA2 P acn17, version 2.01: 11 reactions and 10 genes.

- N-Acetyl-D-galactosaminyl-1,4-beta-N-acetylneuraminyl-2,3-alpha-D- galactosyl-1,4-beta-D-glucosylceramide + H2O <=> N-acetylneuraminate + GA2 in the cytosol. N-Acetyl-D-galactosaminyl-(N-acetylneuraminyl)-D-galactosyl-D-glucosylceramide Hydrolase, encoded by TIA2EST22_RS04920.
- beta-D-Galactosyl-1,4-beta-D-glucosylceramide + N-acetylneuraminate <=> alpha-N-acetylneuraminosyl-(2->3)-beta-D-galactosyl-(1->4)-beta-D-glucosylceramide(1-) + H2O in the cytosol. (N-Acetylneuraminyl)-D-galactosyl-D-glucosylceramide hydrolase, encoded by TIA2EST22_RS04920.
- beta-D-Galactosyl-1,4-beta-D-glucosylceramide + H2O <=> D-Galactose + D-glucosyl-N-acylsphingosine in the cytosol. beta-D-Galactosyl-1,4-beta-D-glucosylceramide galactohydrolase, encoded by WP_002530322.1 or WP_014167312.1 or TIA2EST22_RS08990 or TIA2EST22_RS08425 or TIA2EST22_RS08420.
- beta-D-Galactosyl-1,4-beta-D-glucosylceramide + H2O <=> beta D-Galactose + D-glucosyl-N-acylsphingosine in the cytosol. beta-D-Galactosyl-1,4-beta-D-glucosylceramide galactohydrolase, encoded by TIA2EST22_RS08420 or TIA2EST22_RS08425 or TIA2EST22_RS08990 or WP_002530322.1 or WP_014167312.1.
- ceramide 1-phosphate(2-) + H2O => N-acylsphingosine + phosphate in the cytosol. Phosphatidate Phosphatase (EC 3.1.3.4), encoded by WP_032496928.1.
- H2O + sphingosine 1-phosphate(1-) => phosphate + sphingosine(1+) in the cytosol. Phosphatidate Phosphatase (EC 3.1.3.4), encoded by WP_032496928.1.
- H2O + sphingomyelin betaine => choline phosphate(1-) + N-acylsphingosine + H+ in the cytosol. Sphingomyelin Phosphodiesterase (EC 3.1.4.12), encoded by TIA2EST22_RS09230 or TIA2EST22_RS09225.
- Phosphodimethylethanolamine + S-Adenosyl-L-methionine <=> S-Adenosyl-L-homocysteine + choline phosphate(1-) in the cytosol. S-Adenosyl-L-Methionine:Phosphodimethylethanolamine N-Methyltransferase (EC 2.1.1.103), encoded by WP_002515085.1.
- N-methylethanolaminium phosphate(1-) + S-Adenosyl-L-methionine <=> Phosphodimethylethanolamine + S-Adenosyl-L-homocysteine + 2 H+ in the cytosol. S-Adenosyl-L-Methionine:Methylethanolamine Phosphate N-Methyltransferase (EC 2.1.1.103), encoded by WP_002515085.1.
- N-acetylneuraminosyl-D-galactosyl-N-acetyl-D-galactosaminyl-(N-acetylneuraminosyl)-D-galactosyl-D-glucosylceramide dianion + H2O => N-acetylneuraminate + ganglioside GM1 in the cytosol. Sialidase, Cytosol (Neu2), encoded by TIA2EST22_RS04920.
- H2O + (2S,3R)-2-azaniumyl-3-hydroxyoctadecyl phosphate => phosphate + sphinganine(1+) in the cytosol. 3-Sn-Phosphatidate Phosphohydrolase Sphingolipid Metabolism (EC 3.1.3.4), encoded by WP_032496928.1.

Subsystem: Sphingolipid metabolism